# One carbon pool by folate - Chlamydia trachomatis RC-J/943
KEGG pathway ctcj00670
Organism: Chlamydia trachomatis RC-J/943 (Prokaryotes > Bacteria > Chlamydiota > Chlamydia)
Projected from a reference pathway through KEGG orthologs, so not all of it need apply to this organism.
Class: Metabolism > Metabolism of cofactors and vitamins

## C1-unit interconversion, prokaryotes (module M00140, partly present)
(1) Tetrahydrofolate <=> 5,10-Methylenetetrahydrofolate. 5,10-Methylenetetrahydrofolate + Glycine + H2O <=> Tetrahydrofolate + L-Serine (R00945, EC 2.1.2.1). Catalysed by glycine hydroxymethyltransferase: CTRC943_02245.
(2) 5,10-Methylenetetrahydrofolate <=> 5,10-Methenyltetrahydrofolate. 5,10-Methylenetetrahydrofolate + NADP+ <=> 5,10-Methenyltetrahydrofolate + NADPH (R01220, EC 1.5.1.5). Catalysed by methylenetetrahydrofolate dehydrogenase (NADP+) / methenyltetrahydrofolate cyclohydrolase: CTRC943_00410.
(3) 5,10-Methenyltetrahydrofolate <=> 10-Formyltetrahydrofolate. 5,10-Methenyltetrahydrofolate + H2O <=> 10-Formyltetrahydrofolate + H+ (R01655, EC 3.5.4.9). Catalysed by methylenetetrahydrofolate dehydrogenase (NADP+) / methenyltetrahydrofolate cyclohydrolase: CTRC943_00410.
(4) 10-Formyltetrahydrofolate <=> Tetrahydrofolate. Reaction R00943. No gene is listed for this step.

## Further reactions
  Dihydrofolate <=> Tetrahydrofolate. Tetrahydrofolate + NAD+ <=> Dihydrofolate + NADH + H+ (R00936, EC 1.5.1.3). Catalysed by dihydrofolate reductase: CTRC943_03215.
  Dihydrofolate <=> Tetrahydrofolate. Tetrahydrofolate + NADP+ <=> Dihydrofolate + NADPH + H+ (R00939, EC 1.5.1.3). Catalysed by dihydrofolate reductase: CTRC943_03215.
  Folinic acid => 5,10-Methenyltetrahydrofolate. ATP + Folinic acid + H+ <=> ADP + Orthophosphate + 5,10-Methenyltetrahydrofolate (R02301, EC 6.3.3.2). Catalysed by 5-formyltetrahydrofolate cyclo-ligase: CTRC943_03410.
  10-Formyltetrahydrofolate => Tetrahydrofolate. L-Methionyl-tRNA + 10-Formyltetrahydrofolate <=> Tetrahydrofolate + N-Formylmethionyl-tRNA (R03940, EC 2.1.2.9). Catalysed by methionyl-tRNA formyltransferase: fmt (CTRC943_02785).
  Folate => Tetrahydrofolate. Tetrahydrofolate + 2 NAD+ <=> Folate + 2 NADH + 2 H+ (R00937, EC 1.5.1.3). Catalysed by dihydrofolate reductase: CTRC943_03215.
  Folate => Tetrahydrofolate. Tetrahydrofolate + 2 NADP+ <=> Folate + 2 NADPH + 2 H+ (R00940, EC 1.5.1.3). Catalysed by dihydrofolate reductase: CTRC943_03215.
  Folate <=> Dihydrofolate. Dihydrofolate + NAD+ <=> Folate + NADH + H+ (R02235, EC 1.5.1.3). Catalysed by dihydrofolate reductase: CTRC943_03215.
  Folate <=> Dihydrofolate. Dihydrofolate + NADP+ <=> Folate + NADPH + H+ (R02236, EC 1.5.1.3). Catalysed by dihydrofolate reductase: CTRC943_03215.
